isoleucinebiosynthesisIV in an organism or community that the file does not name
Subsystem of PlantCoreMetabolism v1.3.0 (Toepfer-Lab/Metabolic_Plasticity_C4), a genome-scale metabolic model of an organism or community that the file does not name. It holds 5 reactions.

reaction | equation | compartment | EC | gene rule | PMID
ACETOOHBUTSYN-RXN:Acetolactate synthase | H+ + Pyruvate + 2-OXOBUTANOATE → 2-ACETO-2-HYDROXY-BUTYRATE + CARBON-DIOXIDE | plastid | 2.2.1.6 | - | -
ACETOOHBUTREDUCTOISOM-RXN:Ketol-acid reductoisomerase | H+ + 2-ACETO-2-HYDROXY-BUTYRATE + NADPH → NADP + 1-KETO-2-METHYLVALERATE | plastid | 1.1.1.86 | - | -
DIHYDROXYMETVALDEHYDRAT-RXN:Dihydroxy-acid dehydratase | 1-KETO-2-METHYLVALERATE → H2O + 2-KETO-3-METHYL-VALERATE | plastid | 4.2.1.9 | - | -
BRANCHED-CHAINAMINOTRANSFERILEU-RXN:Branched-chain amino acid aminotransferase | L-Isoleucine + 2-KETOGLUTARATE ⇌ L-Glutamate + 2-KETO-3-METHYL-VALERATE | plastid | 2.6.1.42 | - | -
BRANCHED-CHAINAMINOTRANSFERILEU-RXN:Branched-chain amino acid aminotransferase | 2-KETOGLUTARATE + L-Isoleucine ⇌ L-Glutamate + 2-KETO-3-METHYL-VALERATE | mitochondrion | 2.6.1.42 | - | -